L-methionine biosynthesis I in an organism or community that the file does not name
Subsystem of Rpom_0 (C-CoMP-STC/rpom-fba), a genome-scale metabolic model of an organism or community that the file does not name. It holds 4 reactions and 4 genes.
The model file names no subsystems; reactions are grouped by the subsystem or pathway that their identifiers have in BiGG, VMH, KEGG or MetaCyc, so a group may be only a fragment of its pathway.

- a 5-methyltetrahydrofolate + L-homocysteine => L-methionine + a tetrahydrofolate in the cytosol. 5-methyltetrahydropteroyltri-L-glutamate:L-homocysteine S-methyltransferase (EC 2.1.1.14), encoded by x(1013) or x(1012).
- L-homoserine + succinyl-CoA => CoA + O-succinyl-L-homoserine in the cytosol. Succinyl-CoA:L-homoserine O-succinyltransferase (EC 2.3.1.46), encoded by x(805).
- 2-aminoprop-2-enoate => 2-iminopropanoate in the cytosol. RXN-15124, no gene assigned.
- 2-iminopropanoate + H2O => ammonium + pyruvate in the cytosol. RXN-15127 (EC 3.5.99.10), no gene assigned.